Tyrosine, Tryptophan, and Phenylalanine Metabolism in Corynebacterium glutamicum ATCC 13032
Subsystem of iCW773_uniprot (tibbdc/ecCGL1), a genome-scale metabolic model of Corynebacterium glutamicum ATCC 13032. It holds 19 reactions and 20 genes.
The model file names no subsystems; reactions are grouped by the subsystem or pathway that their identifiers have in BiGG, VMH, KEGG or MetaCyc, so a group may be only a fragment of its pathway.

1. 3-deoxy-D-arabino-heptulosonate 7-phosphate synthetase, EC 2.5.1.54
   D-Erythrose 4-phosphate + H2O + Phosphoenolpyruvate => 2-Dehydro-3-deoxy-D-arabino-heptonate 7-phosphate + Phosphate  (cytosol)
   Genes: CGL_RS04960 [cg1129] and cg2391

2. 3-dehydroquinate synthase, EC 4.2.3.4
   2-Dehydro-3-deoxy-D-arabino-heptonate 7-phosphate => 3-Dehydroquinate + Phosphate  (cytosol)
   Genes: aroB [cg1827]

3. 3-dehydroquinate dehydratase, irreversible, EC 4.2.1.10
   3-Dehydroquinate => 3-Dehydroshikimate + H2O  (cytosol)
   Genes: aroQ [cg0503]

4. shikimate dehydrogenase, EC 1.1.1.25
   3-Dehydroshikimate + H+ + NADPH <=> NADP+ + Shikimate  (cytosol)
   Genes: Cgl1132 or Cgl1629

5. shikimate kinase, EC 2.7.1.71
   ATP + Shikimate => ADP + H+ + Shikimate 5-phosphate  (cytosol)
   Genes: cg1828

6. 3-phosphoshikimate 1-carboxyvinyltransferase, EC 2.5.1.19
   Phosphoenolpyruvate + Shikimate 5-phosphate <=> 5-O-(1-Carboxyvinyl)-3-phosphoshikimate + Phosphate  (cytosol)
   Genes: aroA [cg0873]

7. chorismate synthase, EC 4.2.3.5
   5-O-(1-Carboxyvinyl)-3-phosphoshikimate => chorismate + Phosphate  (cytosol)
   Genes: cg1829

8. anthranilate synthase, EC 4.1.3.27
   chorismate + L-Glutamine => Anthranilate + L-Glutamate + H+ + Pyruvate  (cytosol)
   Genes: CGL_RS15095 [cg3359] and CGL_RS15100 [cg3360]

9. anthranilate phosphoribosyltransferase, EC 2.4.2.18
   Anthranilate + 5-Phospho-alpha-D-ribose 1-diphosphate => Diphosphate + N-(5-Phospho-D-ribosyl)anthranilate  (cytosol)
   Genes: trpD [cg3361]

10. phosphoribosylanthranilate isomerase (irreversible), EC 4.1.1.48
   N-(5-Phospho-D-ribosyl)anthranilate => 1-(2-Carboxyphenylamino)-1-deoxy-D-ribulose 5-phosphate  (cytosol)
   Genes: trpCF [cg3362]

11. indole-3-glycerol-phosphate synthase, EC 4.1.1.48
   1-(2-Carboxyphenylamino)-1-deoxy-D-ribulose 5-phosphate + H+ => C'-(3-Indolyl)-glycerol 3-phosphate + CO2 + H2O  (cytosol)
   Genes: trpCF [cg3362]

12. tryptophan synthase (indoleglycerol phosphate), EC 4.2.1.20
   C'-(3-Indolyl)-glycerol 3-phosphate + L-Serine => Glyceraldehyde 3-phosphate + H2O + L-Tryptophan  (cytosol)
   Genes: trpB [cg3363] and trpA [cg3364]

13. tryptophan synthase (indoleglycerol phosphate), EC 4.2.1.20
   C'-(3-Indolyl)-glycerol 3-phosphate => Glyceraldehyde 3-phosphate + Indole  (cytosol)
   Genes: trpB [cg3363] and trpA [cg3364]

14. tryptophan synthase (indole), EC 4.2.1.20
   Indole + L-Serine => H2O + L-Tryptophan  (cytosol)
   Genes: trpB [cg3363] and trpA [cg3364]

15. phenylalanine transaminase, EC 2.6.1.9
   L-Glutamate + Phenylpyruvate <=> 2-Oxoglutarate + L-Phenylalanine  (cytosol)
   Genes: hisC [cg0267] or CGL_RS10425 [cg2304]

16. tyrosine transaminase, EC 2.6.1.9
   3-(4-Hydroxyphenyl)pyruvate + L-Glutamate <=> 2-Oxoglutarate + L-Tyrosine  (cytosol)
   Genes: hisC [cg0267] or CGL_RS10425 [cg2304]

17. chorismate mutase, EC 5.4.99.5
   chorismate => Prephenate  (cytosol)
   Genes: cg0975

18. prephenate dehydrogenase, EC 1.3.1.12
   NAD+ + Prephenate => 3-(4-Hydroxyphenyl)pyruvate + CO2 + NADH  (cytosol)
   Genes: cg0279

19. prephenate dehydratase, EC 4.2.1.51
   H+ + Prephenate => CO2 + H2O + Phenylpyruvate  (cytosol)
   Genes: pheA [cg3207]

Genes: trpD, CGL_RS15095, CGL_RS15100, cg0975, cg1829, CGL_RS04960, cg2391, aroB, aroQ, trpCF, hisC, CGL_RS10425, cg0279, pheA, aroA, Cgl1132, Cgl1629, cg1828, trpB, trpA